glycolysis V (Pyrococcus) in an organism or community that the file does not name
Subsystem of miBC2022_Pumilibacter_muris_CLA_AA_M08-draft (thh32/MiMiC2), a genome-scale metabolic model of an organism or community that the file does not name. It holds 18 reactions and 5 genes.

1. ATP:pyruvate 2-O-phosphotransferase, EC 2.7.1.40
   H+ + ADP + Phosphoenolpyruvate => Pyruvate + ATP  (cytosol)
   Genes: NODE_2_length_407529_cov_358.911617_138719_137304
   KEGG R00200; MetaNetX MNXR103371

2. GTP:pyruvate 2-O-phosphotransferase, EC 2.7.1.40
   H+ + Phosphoenolpyruvate + GDP => Pyruvate + GTP  (cytosol)
   Genes: NODE_2_length_407529_cov_358.911617_138719_137304
   KEGG R00430; MetaNetX MNXR100460

3. CTP:pyruvate 2-O-phosphotransferase, EC 2.7.1.40
   H+ + Phosphoenolpyruvate + CDP => Pyruvate + CTP  (cytosol)
   Genes: NODE_2_length_407529_cov_358.911617_138719_137304
   KEGG R00572; MetaNetX MNXR103373

4. UTP:pyruvate 2-O-phosphotransferase, EC 2.7.1.40
   H+ + UDP + Phosphoenolpyruvate => Pyruvate + UTP  (cytosol)
   Genes: NODE_2_length_407529_cov_358.911617_138719_137304
   KEGG R00659; MetaNetX MNXR103372

5. ITP:pyruvate 2-O-phosphotransferase, EC 2.7.1.40
   H+ + Phosphoenolpyruvate + IDP => Pyruvate + ITP  (cytosol)
   Genes: NODE_2_length_407529_cov_358.911617_138719_137304
   KEGG R00724; MetaNetX MNXR103374

6. D-glucose-6-phosphate aldose-ketose-isomerase, EC 5.3.1.9
   D-glucose-6-phosphate <=> D-fructose-6-phosphate  (cytosol)
   Genes: NODE_1_length_542186_cov_348.989008_220667_221995
   KEGG R00771; MetaNetX MNXR106678

7. beta-D-Glucose 6-phosphate ketol-isomerase, EC 5.3.1.9
   beta-D-Glucose 6-phosphate <=> D-fructose-6-phosphate  (cytosol)
   Genes: NODE_1_length_542186_cov_348.989008_220667_221995

8. D-fructose-1,6-bisphosphate D-glyceraldehyde-3-phosphate-lyase (glycerone-phosphate-forming), EC 4.1.2.13, 4.1.2.7
   D-fructose-1,6-bisphosphate <=> Glycerone-phosphate + Glyceraldehyde3-phosphate  (cytosol)
   Genes: NODE_8_length_80376_cov_360.913262_5376_6293
   KEGG R01068; MetaNetX MNXR99459

9. D-glyceraldehyde-3-phosphate aldose-ketose-isomerase, EC 5.3.1.1
   Glyceraldehyde3-phosphate <=> Glycerone-phosphate  (cytosol)
   Genes: NODE_4_length_220726_cov_371.739609_9957_9214
   KEGG R01015; MetaNetX MNXR104918

10. Sedoheptulose 1,7-bisphosphate D-glyceraldehyde-3-phosphate-lyase, EC 4.1.2.13, 4.1.2.7
   Sedoheptulose 1,7-bisphosphate <=> Glycerone-phosphate + D-Erythrose4-phosphate  (cytosol)
   Genes: NODE_8_length_80376_cov_360.913262_5376_6293
   KEGG R01829; MetaNetX MNXR99461

11. D-Fructose 1-phosphate D-glyceraldehyde-3-phosphate-lyase, EC 4.1.2.13, 4.1.2.7
   D-fructose-1-phosphate <=> Glycerone-phosphate + D-Glyceraldehyde  (cytosol)
   Genes: NODE_8_length_80376_cov_360.913262_5376_6293
   KEGG R02568; MetaNetX MNXR99460

12. beta-D-fructose-1,6-bisphosphate D-glyceraldehyde-3-phosphate-lyase (glycerone-phosphate-forming), EC 4.1.2.13, 4.1.2.7
   1,6-di-O-phosphonato-beta-D-fructofuranose <=> Glycerone-phosphate + Glyceraldehyde3-phosphate  (cytosol)
   Genes: NODE_8_length_80376_cov_360.913262_5376_6293

13. dATP:pyruvate 2-O-phosphotransferase, EC 2.7.1.40
   H+ + Phosphoenolpyruvate + dADP => Pyruvate + dATP  (cytosol)
   Genes: NODE_2_length_407529_cov_358.911617_138719_137304
   KEGG R01138; MetaNetX MNXR97145

14. 2-Phospho-D-glycerate 2,3-phosphomutase, EC 5.4.2.12
   2-Phospho-D-glycerate <=> 3-Phosphoglycerate  (cytosol)
   Genes: NODE_4_length_220726_cov_371.739609_9141_7648
   KEGG R01518; MetaNetX MNXR102547

15. dGTP:pyruvate 2-O-phosphotransferase, EC 2.7.1.40
   H+ + Phosphoenolpyruvate + dGDP => Pyruvate + dGTP  (cytosol)
   Genes: NODE_2_length_407529_cov_358.911617_138719_137304
   KEGG R01858; MetaNetX MNXR95613

16. NTP:pyruvate O2-phosphotransferase, EC 2.7.1.40
   H+ + Phosphoenolpyruvate + NDP => Pyruvate + NTP  (cytosol)
   Genes: NODE_2_length_407529_cov_358.911617_138719_137304
   KEGG R02320; MetaNetX MNXR107441

17. alpha-D-Glucose 6-phosphate ketol-isomerase, EC 5.3.1.9
   D-glucose-6-phosphate <=> beta-D-Glucose 6-phosphate  (cytosol)
   Genes: NODE_1_length_542186_cov_348.989008_220667_221995

18. alpha-D-Glucose 6-phosphate ketol-isomerase, EC 5.3.1.9
   6-O-phosphonato-alpha-D-glucopyranose <=> 6-O-phosphonato-beta-D-fructofuranose  (cytosol)
   Genes: NODE_1_length_542186_cov_348.989008_220667_221995